Model_PtHT_1 (jdtibochab/sensitivityAnalysis): Metabolism of other amino acids: Glutathione metabolism
Organism: Phaeodactylum tricornutum CCAP 1055/1
9 reactions and 5 genes.

1. Glutathione-disulfide reductase, chloroplast (GDRh), EC 1.8.1.7
   H+ + NADH + Oxidized glutathione -> NAD+ + 2 Reduced glutathione  (chloroplast)
   Genes: Gsr_2 [PHATRDRAFT_35819]

2. Glutathione-disulfide reductase, mitochondria (GDRm), EC 1.8.1.7
   H+ + NADH + Oxidized glutathione -> NAD+ + 2 Reduced glutathione  (mitochondrion)
   Genes: Gsr_2 [PHATRDRAFT_35819]

3. Glutathione-disulfide reductase (NADP), chloroplast (GDR_nadp_h), EC 1.8.1.7
   H+ + NADPH + Oxidized glutathione -> NADP+ + 2 Reduced glutathione  (chloroplast)
   Genes: Gsr_2 [PHATRDRAFT_35819]

4. Glutathione oxidoreductase (GTHOm), EC 1.8.1.7
   H+ + NADPH + Oxidized glutathione -> NADP+ + 2 Reduced glutathione  (mitochondrion)
   Genes: Gsr_2 [PHATRDRAFT_35819]

5. Glutamate---cysteine ligase (GCL), EC 6.3.2.2
   ATP + L-Glutamate + L-Cysteine -> H+ + Phosphate + ADP + Gamma-L-Glutamyl-L-cysteine  (chloroplast)
   Genes: PHATRDRAFT_27240

6. Glutathione synthase (GTHS_h), EC 6.3.2.3
   ATP + Glycine + Gamma-L-Glutamyl-L-cysteine -> H+ + Phosphate + ADP + Reduced glutathione  (chloroplast)
   Genes: PHATRDRAFT_25876

7. Glutathione-disulfide reductase (GDR), EC 1.8.1.7
   H+ + NADH + Oxidized glutathione -> NAD+ + 2 Reduced glutathione  (cytosol)
   Genes: Gsr_2 [PHATRDRAFT_35819]

8. Glutathione peridoxase (GTHPi), EC 1.11.1.9
   Hydrogen peroxide + 2 Reduced glutathione -> 2 H2O + Oxidized glutathione  (cytosol)
   Genes: PHATRDRAFT_50084 or PHATRDRAFT_13005

9. Glutathione oxidoreductase (GTHOr), EC 1.8.1.7
   H+ + NADPH + Oxidized glutathione -> NADP+ + 2 Reduced glutathione  (cytosol)
   Genes: Gsr_2 [PHATRDRAFT_35819]

Genes: PHATRDRAFT_25876, Gsr_2, PHATRDRAFT_50084, PHATRDRAFT_13005, PHATRDRAFT_27240